Pathway: Phosphotransferase system (PTS) - Sinorhizobium fredii NGR234
KEGG pathway rhi02060
Organism: Sinorhizobium fredii NGR234 (Prokaryotes > Bacteria > Alphaproteobacteria > Sinorhizobium)
Derived from the reference map by orthology, which does not show that the pathway is active here.
Class: Environmental Information Processing > Membrane transport

Interactions and regulation (reference wiring, genes placed by orthology):
NGR_b04110 [ptsI] activates NGR_b04100 [ptsH]/NGR_c33890 [ptsH] by phosphorylation.
NGR_b04100 [ptsH]/NGR_c33890 [ptsH] activates NGR_c33900 [manXa] by phosphorylation.
NGR_c33900 [manXa] is linked to D-Mannose 6-phosphate (relation type not given).
D-Mannose is linked to NGR_c33900 [manXa] (relation type not given).
Nitrogen is linked to NGR_c00150 [ptsN] (relation type not given).

Genes:
NGR_b04110: predicted PtsA, Phosphoenolpyruvate-protein kinase PtsA [K08483; EC 2.7.3.9]
NGR_b04100: putative Histidine-containing phosphocarrier protein [K02784]
NGR_c33890: putative phosphotransferase system, phosphocarrier HPr protein [K02784]
NGR_c33900: putative PTS system fructose IIA component [K02793; EC 2.7.1.191]
pstP (NGR_c26580): phosphoenolpyruvate-protein phosphotransferase, PtsP [K08484; EC 2.7.3.9]
NGR_c00150: predicted phosphotransferase system, phosphoenolpyruvate-dependent sugar EIIA 2 [K02806; EC 2.7.1.-]
